Unassigned in Lachnoclostridium nov ERR1022305
Subsystem of AGORA2 Lachnoclostridium nov ERR1022305, a genome-scale metabolic model of Lachnoclostridium nov ERR1022305, version 2.01. It holds 4 reactions and 5 genes.
Reactions are grouped by the subsystem they have in other AGORA2 strains.

reaction | equation | compartment | EC | gene rule | PMID
Oxaloacetate Decarboxylase | H+ + Oxaloacetate => CO2 + Pyruvate | cytoplasm | 1.1.1.38, 1.1.1.40, 4.1.1.-, 4.1.1.3 | ERR1022305.contigs.RAST.CDS.2668 or ERR1022305.contigs.RAST.CDS.2667 | -
ATP:(R)-Glycerate 3-Phosphotransferase Ec:2.7.1.31 | ATP + D-glycerate => 3-Phospho-D-glycerate + ADP + H+ | cytoplasm | 2.7.1.31 | ERR1022305.contigs.RAST.CDS.2502 or ERR1022305.contigs.RAST.CDS.1503 | -
Isocitrate:NADP+ Oxidoreductase (Decarboxylating) Ec:1.1.1.42 | Isocitrate + NADP+ <=> oxalatosuccinate(3-) + H+ + NADPH | cytoplasm | 1.1.1.42 | ERR1022305.contigs.RAST.CDS.2795 | -
Oxalosuccinate:NADP+ Oxidoreductase (Decarboxylating) Ec:1.1.1.42 | oxalatosuccinate(3-) + H+ => 2-Oxoglutarate + CO2 | cytoplasm | 1.1.1.42 | ERR1022305.contigs.RAST.CDS.2795 | -